Lactobacillus plantarum subsp. plantarum strain CGMCC 1.557 (Tjmoutinho/Lactobacillus): Reactions with no subsystem (part 2 of 2)
Organism: Lactiplantibacillus plantarum subsp. plantarum
282 reactions and 247 genes.

141. 12-methyl-trans-tetra-dec-2-enoyl-ACP:NAD+ oxidoreductase (A-specific), EC 1.3.1.0
   NADH + H+ + 12-methyl-trans-tetra-dec-2-enoyl-ACP => NAD + 12-methyl-tetra-decanoyl-ACP  (cytosol)
   Genes: 337330_._9_._peg_._908

142. 12-methyl-tetra-decanoyl-ACP:malonyl-[acyl-carrier-protein] C-acyltransferase (decarboxylating), EC 2.3.1.0
   Malonyl-acyl-carrierprotein- + 12-methyl-tetra-decanoyl-ACP => CO2 + ACP + 14-methyl-3-oxo-hexa-decanoyl-ACP  (cytosol)
   Genes: (337330_._9_._peg_._51 or 337330_._9_._peg_._898) and 337330_._9_._peg_._902

143. 14-methyl-3-oxo-hexa-decanoyl-ACP:NADP+ oxidoreductase, EC 1.1.1.0
   NADPH + H+ + 14-methyl-3-oxo-hexa-decanoyl-ACP => NADP + 14-methyl-3-hydroxy-hexa-decanoyl-ACP  (cytosol)

144. 14-methyl-3-hydroxy-hexa-decanoyl-ACP hydro-lyase, EC 4.2.1.0
   14-methyl-3-hydroxy-hexa-decanoyl-ACP => H2O + 14-methyl-trans-hexa-dec-2-enoyl-ACP  (cytosol)

145. 14-methyl-trans-hexa-dec-2-enoyl-ACP:NAD+ oxidoreductase (A-specific), EC 1.3.1.0
   NADH + H+ + 14-methyl-trans-hexa-dec-2-enoyl-ACP => NAD + 14-methyl-hexa-decanoyl-ACP  (cytosol)
   Genes: 337330_._9_._peg_._908

146. DNA replication
   => DNA replication  (cytosol)
   Genes: 337330_._9_._peg_._1053 and 337330_._9_._peg_._1054 and 337330_._9_._peg_._1061 and 337330_._9_._peg_._1085 and 337330_._9_._peg_._1095 and 337330_._9_._peg_._1096 and 337330_._9_._peg_._1103 and 337330_._9_._peg_._1364 and 337330_._9_._peg_._2624 and 337330_._9_._peg_._2625 and 337330_._9_._peg_._2628 and 337330_._9_._peg_._2629 and 337330_._9_._peg_._2631 and 337330_._9_._peg_._479 and 337330_._9_._peg_._758 and 337330_._9_._peg_._850 and 337330_._9_._peg_._866 and 337330_._9_._peg_._91 and 337330_._9_._peg_._97

147. ATP:guanidinoethyyl-methyl-phosphate phosphotransferase, EC 2.7.3.7
   ATP + Guanidinoethyl methyl phosphate <=> ADP + H+ + N'-Phosphoguanidinoethyl methyl phosphate  (cytosol)
   Genes: 337330_._9_._peg_._222

148. ATP:D-ribose-5-phosphate 1-phosphotransferase, EC 2.7.1.18
   ATP + H+ + ribose-5-phosphate <=> ADP + Ribose 1,5-bisphosphate  (cytosol)
   Genes: 337330_._9_._peg_._1590

149. isopentadecanoyl-lipoteichoic acid synthesis (n=24), linked, glucose substituted, EC 2.4.1.52
   24 UDP-glucose + Isopentadecanoyllipoteichoic acid (n=24), linked, unsubstituted <=> 24 UDP + Isopentadecanoyllipoteichoic acid (n=24), linked, glucose substituted  (cytosol)
   Genes: 337330_._9_._peg_._609 or 337330_._9_._peg_._614 or 337330_._9_._peg_._615 or 337330_._9_._peg_._616

150. isohexadecanoyl-phosphatidate cytidylyltransferase, EC 2.7.7.41
   CTP + 1,2-diisohexadecanoyl-sn-glycerol 3-phosphate <=> PPi + H+ + CDP-1,2-diisohexadecanoylglycerol  (cytosol)
   Genes: 337330_._9_._peg_._1237

151. rxn03463, EC 2.4.99.8
   CMP-N-acetylneuraminate + GT1a <=> CMP + H+ + GQ1  (cytosol)
   Genes: 337330_._9_._peg_._838

152. Lactose galactohydrolase, EC 3.2.1.108, 3.2.1.23
   H2O + LACT <=> D-Glucose + Galactose  (cytosol)
   Genes: 337330_._9_._peg_._2514 or 337330_._9_._peg_._2501 or 337330_._9_._peg_._2515 or 337330_._9_._peg_._2501

153. Maltodextrin glucosidase (maltopentaose)
   H2O + Maltopentaose <=> D-Glucose + Maltotetraose  (cytosol)
   Genes: 337330_._9_._peg_._2773 or 337330_._9_._peg_._2788 or 337330_._9_._peg_._2791

154. D-Glucose-1-phosphate:D-glucose-1-phosphate 6-phosphotransferase, EC 2.7.1.41
   2 H+ + 2 Glucose-1-phosphate <=> D-Glucose + D-glucose-1,6-biphosphate  (cytosol)
   Genes: 337330_._9_._peg_._2844

155. Maltodextrin glucosidase (maltohexaose)
   H2O + Maltohexaose <=> D-Glucose + Maltopentaose  (cytosol)
   Genes: 337330_._9_._peg_._2773 or 337330_._9_._peg_._2788 or 337330_._9_._peg_._2791

156. Maltodextrin glucosidase (maltotetraose)
   H2O + Maltotetraose <=> D-Glucose + Amylotriose  (cytosol)
   Genes: 337330_._9_._peg_._2773 or 337330_._9_._peg_._2788 or 337330_._9_._peg_._2791

157. D-glucose aldose-ketose-isomerase, EC 5.3.1.5
   D-Glucose <=> D-Fructose  (cytosol)
   Genes: 337330_._9_._peg_._1706

158. ATP:D-fructose 6-phosphotransferase, EC 2.7.1.1, 2.7.1.4
   ATP + D-Fructose <=> ADP + H+ + D-fructose-6-phosphate  (cytosol)
   Genes: 337330_._9_._peg_._2314 or 337330_._9_._peg_._2783

159. ITP:D-fructose-6-phosphate 1-phosphotransferase, EC 2.7.1.11
   ITP + D-fructose-6-phosphate <=> H+ + IDP + D-fructose-1,6-bisphosphate  (cytosol)
   Genes: 337330_._9_._peg_._368 or 337330_._9_._peg_._632

160. UTP:D-fructose-6-phosphate 1-phosphotransferase, EC 2.7.1.11
   UTP + D-fructose-6-phosphate <=> UDP + H+ + D-fructose-1,6-bisphosphate  (cytosol)
   Genes: 337330_._9_._peg_._368 or 337330_._9_._peg_._632

161. ADP:D-fructose-6-phosphate 1-phosphotransferase, EC 2.7.1.146
   ADP + D-fructose-6-phosphate <=> AMP + 2 H+ + D-fructose-1,6-bisphosphate  (cytosol)
   Genes: 337330_._9_._peg_._1473 or 337330_._9_._peg_._2601

162. CTP:D-fructose-6-phosphate 1-phosphotransferase, EC 2.7.1.11
   CTP + D-fructose-6-phosphate <=> H+ + CDP + D-fructose-1,6-bisphosphate  (cytosol)
   Genes: 337330_._9_._peg_._368 or 337330_._9_._peg_._632

163. D-Mannitol-1-phosphate:NAD+ 5-oxidoreductase, EC 1.1.1.17
   NAD + D-mannitol-1-phosphate <=> NADH + H+ + D-fructose-6-phosphate  (cytosol)
   Genes: 337330_._9_._peg_._2828 or 337330_._9_._peg_._2828

164. D-mannose-6-phosphate aldose-ketose-isomerase, EC 5.3.1.8
   D-mannose-6-phosphate <=> D-fructose-6-phosphate  (cytosol)
   Genes: 337330_._9_._peg_._1593

165. D-glucose-6-phosphate aldose-ketose-isomerase, EC 5.3.1.9
   D-glucose-6-phosphate <=> D-fructose-6-phosphate  (cytosol)
   Genes: 337330_._9_._peg_._1706

166. Maltodextrin glucosidase (maltoheptaose)
   H2O + Maltoheptaose <=> D-Glucose + Maltohexaose  (cytosol)
   Genes: 337330_._9_._peg_._2773 or 337330_._9_._peg_._2788 or 337330_._9_._peg_._2791

167. Gal-beta1->3GalNAc-beta1->4Gal-beta1->4Glc-beta1->1'Cer galactohydrolase, EC 3.2.1.23
   H2O + GA1 <=> Galactose + GA2  (cytosol)
   Genes: 337330_._9_._peg_._2501

168. ATP:nucleoside-phosphate phosphotransferase, EC 2.7.4.4
   ATP + Nucleoside phosphate <=> ADP + NDP  (cytosol)
   Genes: 337330_._9_._peg_._847

169. myristoyl-lipoteichoic acid synthesis (n=24), unlinked, D-alanine substituted
   24 ATP + 24 D-Alanine + Myristoyllipoteichoic acid (n=24), linked, unsubstituted => 24 PPi + 24 AMP + 50 H+ + Myristoyllipoteichoic acid (n=24), linked, D-alanine substituted  (cytosol)
   Genes: 337330_._9_._peg_._1207

170. L-Serine hydro-lyase (adding homocysteine), EC 4.2.1.22
   L-Serine + Homocysteine <=> H2O + Cystathionine  (cytosol)
   Genes: 337330_._9_._peg_._2847 or 337330_._9_._peg_._2847

171. CDP-diacylglycerol synthetase (n-C14:1), EC 2.7.7.41
   CTP + 1,2-ditetradec-7-enoyl-sn-glycerol 3-phosphate <=> PPi + H+ + CDP-1,2-ditetradec-7-enoylglycerol  (cytosol)
   Genes: 337330_._9_._peg_._1237

172. NADH dehydrogenase (menaquinone-8 & 0 protons), EC 1.6.5.3
   NADH + H+ + Menaquinone 8 => NAD + Menaquinol 8  (cytosol)
   Genes: 337330_._9_._peg_._2902

173. quinone reductase, EC 1.6.5.2, 1.6.5.3
   NADH + H+ + 2-Demethylmenaquinone 8 <=> NAD + 2-Demethylmenaquinol 8  (cytosol)
   Genes: 337330_._9_._peg_._2902

174. rxn03185, EC 2.4.99.8
   CMP-N-acetylneuraminate + GD1a <=> CMP + H+ + GT1b  (cytosol)
   Genes: 337330_._9_._peg_._838

175. rxn02687, EC 1.1.1.379, 1.2.1.-
   NAD + (R)-Mandelate <=> NADH + H+ + Benzoylformate  (cytosol)
   Genes: 337330_._9_._peg_._1761

176. ATP:sedoheptulose 1-phosphotransferase, EC 2.7.1.3
   ATP + Volemulose <=> ADP + Sedoheptulose 1-phosphate  (cytosol)
   Genes: 337330_._9_._peg_._282

177. reduced-riboflavin:NAD+ oxidoreductase, EC 1.5.1.30, 1.5.1.41
   NADH + 2 H+ + Riboflavin <=> NAD + Reduced riboflavin  (cytosol)
   Genes: 337330_._9_._peg_._835

178. 2-Acetolactate carboxy-lyase, EC 4.1.1.5
   H+ + ALCTT => CO2 + ACTN  (cytosol)
   Genes: 337330_._9_._peg_._1217

179. NAD kinase (dTTP), EC 2.7.1.23
   NAD + TTP <=> NADP + H+ + dTDP  (cytosol)
   Genes: 337330_._9_._peg_._1445

180. methionyl aminopeptidase
   H2O + gly-pro-L => Glycine + L-Proline  (cytosol)
   Genes: 337330_._9_._peg_._2848 or 337330_._9_._peg_._831

181. isotetradecanoyl-phosphatidate cytidylyltransferase, EC 2.7.7.41
   CTP + 1,2-diisotetradecanoyl-sn-glycerol 3-phosphate <=> PPi + H+ + CDP-1,2-diisotetradecanoylglycerol  (cytosol)
   Genes: 337330_._9_._peg_._1237

182. lactate oxidation, EC 1.1.2.3
   L-Lactate + Ubiquinone-8 => Pyruvate + Ubiquinol-8  (cytosol)
   Genes: 337330_._9_._peg_._1563 or 337330_._9_._peg_._2935 or 337330_._9_._peg_._3076 or 337330_._9_._peg_._438 or 337330_._9_._peg_._566

183. 2-Acetolactate pyruvate-lyase (carboxylating), EC 2.2.1.6
   TPP + ALCTT <=> Pyruvate + 2-Hydroxyethyl-ThPP  (cytosol)
   Genes: 337330_._9_._peg_._363

184. Biuret amidohydrolase, EC 3.5.1.84
   H2O + H+ + Biuret <=> CO2 + NH3 + Urea  (cytosol)
   Genes: 337330_._9_._peg_._1386 or 337330_._9_._peg_._2082

185. D-ribose aldose-ketose-isomerase, EC 5.3.1.20
   D-Ribose <=> D-Ribulose  (cytosol)
   Genes: 337330_._9_._peg_._885

186. isopentadecanoyl-lipoteichoic acid synthesis (n=24), unlinked, D-alanine substituted
   24 ATP + 24 D-Alanine + Isopentadecanoyllipoteichoic acid (n=24), linked, unsubstituted => 24 PPi + 24 AMP + 48 H+ + Isopentadecanoyllipoteichoic acid (n=24), linked, D-alanine substituted  (cytosol)
   Genes: 337330_._9_._peg_._1207

187. 14-methyl-trans-pentadec-2-enoyl-ACP:NAD+ oxidoreductase (A-specific), EC 1.3.1.0
   NADH + H+ + 14-methyl-trans-pentadec-2-enoyl-ACP => NAD + 14-methyl-pentadecanoyl-ACP  (cytosol)
   Genes: 337330_._9_._peg_._908

188. Undecaprenyl-diphospho-N-acetylmuramoyl-(N-acetylglucosamine)-, EC 6.3.1.2
   ATP + NH3 + Undecaprenyl-diphospho-N-acetylmuramoyl-(N-acetylglucosamine)-L-alanyl-D-glutamyl-L-lysyl-D-alanyl-D-alanine => ADP + Phosphate + H+ + Undecaprenyl-diphospho-N-acetylmuramoyl-(N-acetylglucosamine)-L-alanyl-D-glutaminyl-L-lysyl-D-alanyl-D-alanine  (cytosol)
   Genes: 337330_._9_._peg_._818

189. 10-methyl-trans-undec-2-enoyl-ACP:NAD+ oxidoreductase (A-specific), EC 1.3.1.0
   NADH + H+ + 10-methyl-trans-undec-2-enoyl-ACP => NAD + 10-methyl-undecanoyl-ACP  (cytosol)
   Genes: 337330_._9_._peg_._908

190. 10-methyl-undecanoyl-ACP:malonyl-[acyl-carrier-protein] C-acyltransferase (decarboxylating), EC 2.3.1.0
   Malonyl-acyl-carrierprotein- + 10-methyl-undecanoyl-ACP => CO2 + ACP + 12-methyl-3-oxo-tridecanoyl-ACP  (cytosol)
   Genes: (337330_._9_._peg_._51 or 337330_._9_._peg_._898) and 337330_._9_._peg_._902

191. 6-methyl-trans-hept-2-enoyl-ACP:NAD+ oxidoreductase (A-specific), EC 1.3.1.0
   NADH + H+ + 6-methyl-trans-hept-2-enoyl-ACP => NAD + 6-methyl-heptanoyl-ACP  (cytosol)
   Genes: 337330_._9_._peg_._908

192. 6-methyl-heptanoyl-ACP:malonyl-[acyl-carrier-protein] C-acyltransferase (decarboxylating), EC 2.3.1.0
   Malonyl-acyl-carrierprotein- + 6-methyl-heptanoyl-ACP => CO2 + ACP + 8-methyl-3-oxo-nonanoyl-ACP  (cytosol)
   Genes: (337330_._9_._peg_._51 or 337330_._9_._peg_._898) and 337330_._9_._peg_._902

193. guanylate kinase (GMP:dATP)
   H+ + dATP + GMP <=> GDP + dADP  (cytosol)
   Genes: 337330_._9_._peg_._847

194. rxn03282, EC 1.1.1.1
   NAD + 5beta-Cholestane-3alpha,7alpha,26-triol <=> NADH + H+ + 3alpha,7alpha-Dihydroxy-5beta-cholestan-26-al  (cytosol)
   Genes: 337330_._9_._peg_._2014 or 337330_._9_._peg_._2183 or 337330_._9_._peg_._2603 or 337330_._9_._peg_._2916 or 337330_._9_._peg_._893

195. Isomaltose 6-alpha-D-glucanohydrolase, EC 3.2.1.10
   H2O + Brachiose => 2 D-Glucose  (cytosol)
   Genes: 337330_._9_._peg_._2773 or 337330_._9_._peg_._2788 or 337330_._9_._peg_._2791

196. RNA transcription
   => RNA transcription  (cytosol)
   Genes: (337330_._9_._peg_._1175 or 337330_._9_._peg_._3147) and 337330_._9_._peg_._1230 and 337330_._9_._peg_._2622 and 337330_._9_._peg_._2654 and 337330_._9_._peg_._2655 and 337330_._9_._peg_._374 and 337330_._9_._peg_._375 and 337330_._9_._peg_._406 and 337330_._9_._peg_._865

197. farnesyl-diphosphate:farnesyl-diphosphate farnesyltransferase (4,4'-diapophytoene forming), EC 2.5.1.96
   2 PPi + 2 H+ + Dehydrosqualene => 2 Farnesyldiphosphate  (cytosol)
   Genes: 337330_._9_._peg_._2342

198. N-Methylhexanamide amidohydrolase, EC 3.5.1.39
   H2O + N-Methylhexanamide <=> Methanamine + Hexanoate  (cytosol)
   Genes: 337330_._9_._peg_._1516

199. CDP-diacylglycerol synthetase (n-C12:0), EC 2.7.7.41
   CTP + 1,2-didodecanoyl-sn-glycerol 3-phosphate <=> PPi + H+ + CDP-1,2-didodecanoylglycerol  (cytosol)
   Genes: 337330_._9_._peg_._1237

200. alpha-D-Hexose 1-phosphate 1,6-phosphomutase, EC 5.4.2.2
   alpha-D-Hexose 1-phosphate <=> alpha-D-Hexose 6-phosphate  (cytosol)
   Genes: 337330_._9_._peg_._2649 or 337330_._9_._peg_._2677

201. aldehyde dehydrogenase (aminoacetaldehyde, NAD)
   H2O + NAD + Aminoacetaldehyde => NADH + Glycine + 2 H+  (cytosol)
   Genes: 337330_._9_._peg_._2662

202. Acetyl-CoA:maltose O-acetyltransferase, EC 2.3.1.79
   Acetyl-CoA + Maltose => CoA + Acetyl-maltose  (cytosol)
   Genes: 337330_._9_._peg_._2569

203. isotetradecanoyl-lipoteichoic acid synthesis (n=24), unlinked, D-alanine substituted
   24 ATP + 24 D-Alanine + Isotetradecanoyllipoteichoic acid (n=24), linked, unsubstituted => 24 PPi + 24 AMP + 48 H+ + Isotetradecanoyllipoteichoic acid (n=24), linked, D-alanine substituted  (cytosol)
   Genes: 337330_._9_._peg_._1207

204. aminopeptidase, EC 3.4.13.18
   H2O + Ala-Leu => L-Alanine + L-Leucine  (cytosol)
   Genes: 337330_._9_._peg_._2848 or 337330_._9_._peg_._831

205. Secondary_alcohol:NAD+ oxidoreductase, EC 1.1.1.1
   NAD + Secondary alcohol <=> NADH + H+ + Ketone  (cytosol)
   Genes: 337330_._9_._peg_._2014 or 337330_._9_._peg_._2183 or 337330_._9_._peg_._2603 or 337330_._9_._peg_._2916 or 337330_._9_._peg_._893

206. myristoyl-lipoteichoic acid synthesis (n=24), linked, glucose substituted, EC 2.4.1.52
   24 UDP-glucose + Myristoyllipoteichoic acid (n=24), linked, unsubstituted <=> 24 UDP + Myristoyllipoteichoic acid (n=24), linked, glucose substituted  (cytosol)
   Genes: 337330_._9_._peg_._609 or 337330_._9_._peg_._614 or 337330_._9_._peg_._615 or 337330_._9_._peg_._616

207. Protein biosynthesis
   => Protein biosynthesis  (cytosol)
   Genes: (337330_._9_._peg_._1439 or 337330_._9_._peg_._394) and (337330_._9_._peg_._3041 or 337330_._9_._peg_._369) and (337330_._9_._peg_._320 or 337330_._9_._peg_._962) and (337330_._9_._peg_._74 or 337330_._9_._peg_._806) and 337330_._9_._peg_._1177 and 337330_._9_._peg_._1178 and 337330_._9_._peg_._1186 and 337330_._9_._peg_._1193 and 337330_._9_._peg_._1194 and 337330_._9_._peg_._1242 and 337330_._9_._peg_._1362 and 337330_._9_._peg_._1363 and 337330_._9_._peg_._1415 and 337330_._9_._peg_._1497 and 337330_._9_._peg_._1534 and 337330_._9_._peg_._1542 and 337330_._9_._peg_._1954 and 337330_._9_._peg_._2623 and 337330_._9_._peg_._2630 and 337330_._9_._peg_._2632 and 337330_._9_._peg_._2634 and 337330_._9_._peg_._3001 and 337330_._9_._peg_._3018 and 337330_._9_._peg_._3050 and 337330_._9_._peg_._3083 and 337330_._9_._peg_._3088 and 337330_._9_._peg_._377 and 337330_._9_._peg_._378 and 337330_._9_._peg_._380 and 337330_._9_._peg_._381 and 337330_._9_._peg_._382 and 337330_._9_._peg_._383 and 337330_._9_._peg_._384 and 337330_._9_._peg_._385 and 337330_._9_._peg_._386 and 337330_._9_._peg_._387 and 337330_._9_._peg_._388 and 337330_._9_._peg_._389 and 337330_._9_._peg_._390 and 337330_._9_._peg_._391 and 337330_._9_._peg_._392 and 337330_._9_._peg_._393 and 337330_._9_._peg_._395 and 337330_._9_._peg_._396 and 337330_._9_._peg_._397 and 337330_._9_._peg_._398 and 337330_._9_._peg_._399 and 337330_._9_._peg_._400 and 337330_._9_._peg_._404 and 337330_._9_._peg_._405 and 337330_._9_._peg_._407 and 337330_._9_._peg_._419 and 337330_._9_._peg_._420 and 337330_._9_._peg_._482 and 337330_._9_._peg_._483 and 337330_._9_._peg_._484 and 337330_._9_._peg_._621 and 337330_._9_._peg_._673 and 337330_._9_._peg_._68 and 337330_._9_._peg_._69 and 337330_._9_._peg_._759 and 337330_._9_._peg_._761 and 337330_._9_._peg_._762 and 337330_._9_._peg_._79 and 337330_._9_._peg_._795 and 337330_._9_._peg_._796 and 337330_._9_._peg_._80 and 337330_._9_._peg_._828 and 337330_._9_._peg_._830 and 337330_._9_._peg_._851 and 337330_._9_._peg_._859 and 337330_._9_._peg_._870 and 337330_._9_._peg_._874

208. aldehyde dehydrogenase (glyoxylate, NAD)
   H2O + NAD + Glyoxalate <=> NADH + 2 H+ + Oxalate  (cytosol)
   Genes: 337330_._9_._peg_._2662

209. CDP-diacylglycerol synthetase (n-C16:1), EC 2.7.7.41
   CTP + 1,2-dihexadec-9-enoyl-sn-glycerol 3-phosphate <=> PPi + H+ + CDP-1,2-dihexadec-9-enoylglycerol  (cytosol)
   Genes: 337330_._9_._peg_._1237

210. anteisopentadecanoyl-phosphatidate cytidylyltransferase, EC 2.7.7.41
   CTP + 1,2-dianteisopentadecanoyl-sn-glycerol 3-phosphate <=> PPi + H+ + CDP-1,2-dianteisopentadecanoylglycerol  (cytosol)
   Genes: 337330_._9_._peg_._1237

211. palmitoyl-lipoteichoic acid synthesis (n=24), unlinked, D-alanine substituted
   24 ATP + 24 D-Alanine + Palmitoyllipoteichoic acid (n=24), linked, unsubstituted => 24 PPi + 24 AMP + 48 H+ + Palmitoyllipoteichoic acid (n=24), linked, D-alanine substituted  (cytosol)
   Genes: 337330_._9_._peg_._1207

212. isohexadecanoyl-lipoteichoic acid synthesis (n=24), unlinked, D-alanine substituted
   24 ATP + 24 D-Alanine + Isohexadecanoyllipoteichoic acid (n=24), linked, unsubstituted => 24 PPi + 24 AMP + 48 H+ + Isohexadecanoyllipoteichoic acid (n=24), linked, D-alanine substituted  (cytosol)
   Genes: 337330_._9_._peg_._1207

213. Maltodextrin glucosidase (dextrin)
   5 H2O + Dextrin => 6 D-Glucose  (cytosol)
   Genes: 337330_._9_._peg_._2773 or 337330_._9_._peg_._2788 or 337330_._9_._peg_._2791

214. anteisopentadecanoyl-lipoteichoic acid synthesis (n=24), linked, glucose substituted, EC 2.4.1.52
   24 UDP-glucose + Anteisopentadecanoyllipoteichoic acid (n=24), linked, unsubstituted <=> 24 UDP + Anteisopentadecanoyllipoteichoic acid (n=24), linked, glucose substituted  (cytosol)
   Genes: 337330_._9_._peg_._609 or 337330_._9_._peg_._614 or 337330_._9_._peg_._615 or 337330_._9_._peg_._616

215. UDPglucosamine 4-epimerase, EC 5.1.3.16
   UDP-glucosamine <=> UDP-galactosamine  (cytosol)
   Genes: 337330_._9_._peg_._101 or 337330_._9_._peg_._1343 or 337330_._9_._peg_._2512

216. Arbutin 6-phosphate glucohydrolase, EC 3.2.1.86
   H2O + Arbutin-6P <=> D-glucose-6-phosphate + Quinol  (cytosol)
   Genes: 337330_._9_._peg_._1929 or 337330_._9_._peg_._1930 or 337330_._9_._peg_._2146 or 337330_._9_._peg_._2541 or 337330_._9_._peg_._2544 or 337330_._9_._peg_._2545 or 337330_._9_._peg_._3007 or 337330_._9_._peg_._684

217. trehalose 6-phosphate:phosphate b-D-glucosyltransferase, EC 2.4.1.216
   Phosphate + Trehalose 6-phosphate <=> D-glucose-6-phosphate + beta-D-Glucose 1-phosphate  (cytosol)
   Genes: 337330_._9_._peg_._2650

218. 6-phospho-beta-glucosidase
   H2O + Salicin-6P => D-glucose-6-phosphate + Saligenin  (cytosol)
   Genes: 337330_._9_._peg_._1929 or 337330_._9_._peg_._1930 or 337330_._9_._peg_._2146 or 337330_._9_._peg_._2541 or 337330_._9_._peg_._2544 or 337330_._9_._peg_._2545 or 337330_._9_._peg_._3007 or 337330_._9_._peg_._684

219. citrate oxaloacetate-lyase (forming acetate from the pro-S carboxymethyl group of citrate), EC 4.1.3.6
   Citrate <=> Acetate + Oxaloacetate  (cytosol)
   Genes: 337330_._9_._peg_._444 or 337330_._9_._peg_._445 or 337330_._9_._peg_._443

220. ATP:erythritol 4-phosphotransferase, EC 2.7.1.27
   ATP + Phycite <=> ADP + D-Erythritol 4-phosphate  (cytosol)
   Genes: 337330_._9_._peg_._215 or 337330_._9_._peg_._2952

221. 3-Oxooctodecanoyl-ACP:malonyl-[acyl-carrier-protein] C-acyltransferase (decarboxylating), EC 2.3.1.0
   hexadecanoyl-acp + Malonyl-acyl-carrierprotein- => CO2 + ACP + 3-Oxooctodecanoyl-ACP  (cytosol)
   Genes: (337330_._9_._peg_._51 or 337330_._9_._peg_._898) and 337330_._9_._peg_._902

222. rxn04132
   H2O + 5-Hydroxyisourate => CO2 + H+ + (R)-Allantoin  (cytosol)

223. L-Lactate dehydrogenase (menaquinone), EC 1.1.2.3
   L-Lactate + Menaquinone 8 => Pyruvate + Menaquinol 8  (cytosol)
   Genes: 337330_._9_._peg_._1563 or 337330_._9_._peg_._2935 or 337330_._9_._peg_._3076 or 337330_._9_._peg_._438 or 337330_._9_._peg_._566

224. anteisopentadecanoyl-lipoteichoic acid synthesis (n=24), unlinked, D-alanine substituted
   24 ATP + 24 D-Alanine + Anteisopentadecanoyllipoteichoic acid (n=24), linked, unsubstituted => 24 PPi + 24 AMP + 47 H+ + Anteisopentadecanoyllipoteichoic acid (n=24), linked, D-alanine substituted  (cytosol)
   Genes: 337330_._9_._peg_._1207

225. Se-Adenosylselenohomocysteine hydrolase, EC 3.3.1.1
   H2O + Se-Adenosylselenohomocysteine <=> Adenosine + Selenohomocysteine  (cytosol)
   Genes: 337330_._9_._peg_._888

226. L-Serine hydro-lyase (adding homocysteine), EC 4.2.1.22
   L-Serine + Selenohomocysteine <=> H2O + Selenocystathionine  (cytosol)
   Genes: 337330_._9_._peg_._2847

227. ATP:protein-L-histidine N(pi)-phosphotransferase, EC 2.7.13.1
   ATP + Protein histidine <=> ADP + H+ + Protein N-pros-phosphohistidine  (cytosol)
   Genes: 337330_._9_._peg_._1465 or 337330_._9_._peg_._2807 or 337330_._9_._peg_._2899

228. isotetradecanoyl-lipoteichoic acid synthesis (n=24), linked, glucose substituted, EC 2.4.1.52
   24 UDP-glucose + Isotetradecanoyllipoteichoic acid (n=24), linked, unsubstituted <=> 24 UDP + Isotetradecanoyllipoteichoic acid (n=24), linked, glucose substituted  (cytosol)
   Genes: 337330_._9_._peg_._609 or 337330_._9_._peg_._614 or 337330_._9_._peg_._615 or 337330_._9_._peg_._616

229. CDP-diacylglycerol synthetase (n-C18:1), EC 2.7.7.41
   CTP + 1,2-dioctadec-11-enoyl-sn-glycerol 3-phosphate <=> PPi + H+ + CDP-1,2-dioctadec-11-enoylglycerol  (cytosol)
   Genes: 337330_._9_._peg_._1237

230. rxn06750, EC 2.4.99.8
   CMP-N-acetylneuraminate + GM2 <=> CMP + H+ + GD2  (cytosol)
   Genes: 337330_._9_._peg_._838

231. CDP-diacylglycerol synthetase (n-C16:0), EC 2.7.7.41
   CTP + 1,2-dihexadecanoyl-sn-glycerol 3-phosphate <=> PPi + H+ + CDP-1,2-dihexadecanoylglycerol  (cytosol)
   Genes: 337330_._9_._peg_._1237

232. PPTT, EC 2.5.1.-, 2.5.1.33
   Isopentenyldiphosphate + pendp => PPi + H+ + all-trans-Hexaprenyl diphosphate  (cytosol)
   Genes: (337330_._9_._peg_._408 or 337330_._9_._peg_._472) or 337330_._9_._peg_._409

233. trans-hexaprenyltranstransferase, EC 2.5.1.-, 2.5.1.30
   Isopentenyldiphosphate + all-trans-Hexaprenyl diphosphate => PPi + H+ + all-trans-Heptaprenyl diphosphate  (cytosol)
   Genes: (337330_._9_._peg_._408 or 337330_._9_._peg_._472) and 337330_._9_._peg_._409

234. rxn12008, EC 2.5.1.-
   Isopentenyldiphosphate + all-trans-Heptaprenyl diphosphate => PPi + H+ + Farnesylfarnesylgeraniol  (cytosol)

235. 4-methyl-trans-pent-2-enoyl-ACP:NAD+ oxidoreductase (A-specific), EC 1.3.1.0
   NADH + H+ + 4-methyl-trans-pent-2-enoyl-ACP => NAD + 4-methyl-pentanoyl-ACP  (cytosol)
   Genes: 337330_._9_._peg_._908

236. 4-methyl-pentanoyl-ACP:malonyl-[acyl-carrier-protein] C-acyltransferase (decarboxylating), EC 2.3.1.0
   Malonyl-acyl-carrierprotein- + 4-methyl-pentanoyl-ACP => CO2 + ACP + 6-methyl-3-oxo-heptanoyl-ACP  (cytosol)
   Genes: (337330_._9_._peg_._51 or 337330_._9_._peg_._898) and 337330_._9_._peg_._902

237. 12-methyl-trans-tridec-2-enoyl-ACP:NAD+ oxidoreductase (A-specific), EC 1.3.1.0
   NADH + H+ + 12-methyl-trans-tridec-2-enoyl-ACP => NAD + 12-methyl-tridecanoyl-ACP  (cytosol)
   Genes: 337330_._9_._peg_._908

238. 12-methyl-tridecanoyl-ACP:malonyl-[acyl-carrier-protein] C-acyltransferase (decarboxylating), EC 2.3.1.0
   Malonyl-acyl-carrierprotein- + 12-methyl-tridecanoyl-ACP => CO2 + ACP + 14-methyl-3-oxo-pentadecanoyl-ACP  (cytosol)
   Genes: (337330_._9_._peg_._51 or 337330_._9_._peg_._898) and 337330_._9_._peg_._902

239. [Protein]-L-serine epimerase, EC 5.1.1.16
   Protein serine <=> [Protein]-D-serine  (cytosol)
   Genes: 337330_._9_._peg_._1489

240. ADP:D-ribose-5-phosphate adenylyltransferase, EC 2.7.7.35
   ADP + ribose-5-phosphate <=> Phosphate + ADPribose  (cytosol)
   Genes: 337330_._9_._peg_._2857 or 337330_._9_._peg_._3132 or 337330_._9_._peg_._568

241. CMP-N-acetylneuraminate:alpha-N-acetylneuraminyl-2,3-beta-D-galactoside alpha-2,8-N-acetylneuraminyltransferase, EC 2.4.99.8
   CMP-N-acetylneuraminate + alpha-N-Acetylneuraminyl-2,3-beta-D-galactosyl-R <=> CMP + H+ + alpha-N-Acetylneuraminyl-2,8-alpha-N-acetylneuraminyl-2,3-beta-D- galactosyl-R  (cytosol)
   Genes: 337330_._9_._peg_._838

242. isohexadecanoyl-lipoteichoic acid synthesis (n=24), linked, glucose substituted, EC 2.4.1.52
   24 UDP-glucose + Isohexadecanoyllipoteichoic acid (n=24), linked, unsubstituted <=> 24 UDP + Isohexadecanoyllipoteichoic acid (n=24), linked, glucose substituted  (cytosol)
   Genes: 337330_._9_._peg_._609 or 337330_._9_._peg_._614 or 337330_._9_._peg_._615 or 337330_._9_._peg_._616

243. Lysolecithin 2,3-acylmutase, EC 5.4.1.1
   3-Lysolecithin <=> 2-Lysolecithin  (cytosol)
   Genes: 337330_._9_._peg_._199

244. ADP:alpha-D-aldose-1-phosphate adenylyltransferase, EC 2.7.7.36
   ADP + beta-L-Aldose 1-phosphate <=> Phosphate + H+ + ADP-aldose  (cytosol)
   Genes: 337330_._9_._peg_._665

245. isopentadecanoyl-phosphatidate cytidylyltransferase, EC 2.7.7.41
   CTP + 1,2-diisopentadecanoyl-sn-glycerol 3-phosphate <=> PPi + H+ + CDP-1,2-diisopentadecanoylglycerol  (cytosol)
   Genes: 337330_._9_._peg_._1237

246. Dihydrolipoamide:NAD+ oxidoreductase, EC 1.8.1.4
   NAD + Dihydrolipoamide <=> NADH + H+ + Lipoamide  (cytosol)
   Genes: 337330_._9_._peg_._1382

247. 6-phospho-beta-D-glucosyl-(1->4)-D-glucose 6-phosphoglucohydrolase, EC 3.2.1.86
   H2O + cellobiose 6-phoshate => D-Glucose + D-glucose-6-phosphate  (cytosol)
   Genes: (337330_._9_._peg_._1929 or 337330_._9_._peg_._1930 or 337330_._9_._peg_._2146 or 337330_._9_._peg_._2541 or 337330_._9_._peg_._2544 or 337330_._9_._peg_._2545 or 337330_._9_._peg_._3007 or 337330_._9_._peg_._684) or (337330_._9_._peg_._1929 or 337330_._9_._peg_._1930 or 337330_._9_._peg_._2146 or 337330_._9_._peg_._2541 or 337330_._9_._peg_._2544 or 337330_._9_._peg_._2545 or 337330_._9_._peg_._3007 or 337330_._9_._peg_._684)

248. 8-methyl-trans-non-2-enoyl-ACP:NAD+ oxidoreductase (A-specific), EC 1.3.1.0
   NADH + H+ + 8-methyl-trans-non-2-enoyl-ACP => NAD + 8-methyl-nonanoyl-ACP  (cytosol)
   Genes: 337330_._9_._peg_._908

249. 8-methyl-nonanoyl-ACP:malonyl-[acyl-carrier-protein] C-acyltransferase (decarboxylating), EC 2.3.1.0
   Malonyl-acyl-carrierprotein- + 8-methyl-nonanoyl-ACP => CO2 + ACP + 10-methyl-3-oxo-undecanoyl-ACP  (cytosol)
   Genes: (337330_._9_._peg_._51 or 337330_._9_._peg_._898) and 337330_._9_._peg_._902

250. Undecaprenyl-diphospho-N-acetylmuramoyl-(N-acetylglucosamine)-, EC 6.3.1.2
   ATP + NH3 + Undecaprenyl-diphospho-N-acetylmuramoyl--N-acetylglucosamine-L-ala-D-glu-meso-2-6-diaminopimeloyl-D-ala-D-ala => ADP + Phosphate + H+ + Undecaprenyl-diphospho-N-acetylmuramoyl-(N-acetylglucosamine)-L-alanyl-D-glutaminyl-meso-2,6-diaminopimeloyl-D-alanyl-D-alanine  (cytosol)
   Genes: 337330_._9_._peg_._818

251. CDP-glycerol:poly(glycerophosphate) glycerophosphotransferase, EC 2.7.8.12
   45 CDPglycerol + N-Acetyl-beta-D-mannosaminyl-1,4-N-acetyl-D- glucosaminyldiphosphoundecaprenol <=> 45 CMP + 45 H+ + Prenol-45n teichoic acid  (cytosol)
   Genes: 337330_._9_._peg_._2859

252. Poly(glycerol-phosphate) alpha-glucosyltransferase, EC 2.4.1.52
   45 UDP-glucose + Prenol-45n teichoic acid <=> 45 UDP + Prenol-45n teichoic acid-glucose substituted  (cytosol)
   Genes: 337330_._9_._peg_._609 or 337330_._9_._peg_._614 or 337330_._9_._peg_._615 or 337330_._9_._peg_._616

253. D-alanine-poly(phosphoribitol) ligase, EC 6.1.1.13
   45 ATP + 45 D-Alanine + Prenol-45n teichoic acid => 45 PPi + 45 AMP + 90 H+ + Prenol-45n teichoic acid-alanine substituted  (cytosol)
   Genes: 337330_._9_._peg_._1207 and 337330_._9_._peg_._1209 and 337330_._9_._peg_._1210

254. adenylate kinase (Inorganic triphosphate)
   AMP + Triphosphate <=> ADP + PPi  (cytosol)
   Genes: 337330_._9_._peg_._402

255. rxn04133
   H2O + 5-Hydroxyisourate => CO2 + H+ + Allantoin  (cytosol)

256. Acetamide amidohydrolase, EC 3.5.1.4
   H2O + Acetamide => NH3 + Acetate  (cytosol)
   Genes: 337330_._9_._peg_._3000

257. hydrogen peroxide reductase (thioredoxin), EC 1.11.1.-
   H2O2 + trdrd => 2 H2O + trdox  (cytosol)
   Genes: Thioredoxin or Thioredoxin or Thioredoxin or Thioredoxin

258. trans-Octodec-2-enoyl-ACP:NAD+ oxidoreductase (A-specific), EC 1.3.1.0
   NADH + H+ + trans-Octodec-2-enoyl-ACP => NAD + Octodecanoyl-ACP  (cytosol)
   Genes: 337330_._9_._peg_._908

259. rxn06759, EC 2.4.99.8
   CMP-N-acetylneuraminate + GM1 <=> CMP + H+ + GD1b  (cytosol)
   Genes: 337330_._9_._peg_._838

260. CDP-diacylglycerol synthetase (n-C14:0), EC 2.7.7.41
   CTP + 1,2-ditetradecanoyl-sn-glycerol 3-phosphate <=> PPi + H+ + CDP-1,2-ditetradecanoylglycerol  (cytosol)
   Genes: 337330_._9_._peg_._1237

261. 2-dehydropantoate formaldehyde-lyase (3-methyl-2-oxobutanoate-forming), EC 2.1.2.11, 4.1.2.12
   2-Dehydropantoate <=> Formaldehyde + 3-Methyl-2-oxobutanoate  (cytosol)
   Genes: 337330_._9_._peg_._1875

262. formaldehyde:NAD+ oxidoreductase (mycothiol-formylating), EC 1.2.1.-, 1.2.1.66
   NAD + Formaldehyde + Mycothiol <=> NADH + H+ + S-Formylmycothiol  (cytosol)
   Genes: 337330_._9_._peg_._1761

263. rxn11584, EC 3.1.8.1
   H2O + Aryl dialkyl phosphate <=> H+ + Phenol + Dialkyl phosphate  (cytosol)
   Genes: 337330_._9_._peg_._103

264. Squalene epoxidase, endoplasmic reticular (NAD)
   H2O + NAD + Squalene 2,3-oxide => NADH + O2 + H+ + Supraene  (cytosol)

265. 2-octaprenyl-6-methoxyphenol hydroxylase
   O2 + 2-Octaprenyl-6-methoxyphenol => H2O + 2-Octaprenyl-6-methoxy-1,4-benzoquinone  (cytosol)

266. Adenosine 3',5'-bisphosphate 3'-phosphohydrolase, EC 3.1.3.7
   H2O + Adenosine 3-5-bisphosphate => Phosphate + AMP  (cytosol)

267. 2-octaprenylphenol hydroxylase
   O2 + 2 2-Octaprenylphenol => 2 2-Octaprenyl-6-hydroxyphenol  (cytosol)

268. Lysophospholipase L2 (2-acylglycerophosphoethanolamine, n-C18:0), EC 3.1.1.5
   H+ + Glycerophosphoethanolamine + ocdca => H2O + 2-Acyl-sn-glycero-3-phosphoethanolamine (n-C18:0)  (cytosol)

269. Phospholipase A1 (phosphatidylethanolamine, n-C18:0) (periplasm), EC 3.1.1.32
   H+ + ocdca + 2-Acyl-sn-glycero-3-phosphoethanolamine (n-C18:0) => H2O + phosphatidylethanolamine dioctadecanoyl  (cytosol)

270. TECA4S
   H2O + 30 UDP-glucose + 30 UDP-N-acetyl-D-galactosamine => 30 UDP + 30 H+ + 30 UMP + tcam  (cytosol)

271. Lysophospholipase L2 (2-acylglycerophosphoglycerol, n-C18:0), EC 3.1.1.5
   H+ + ocdca + Glycerophosphoglycerol => H2O + 2-Acyl-sn-glycero-3-phosphoglycerol octadecanoyl  (cytosol)

272. Phospholipase A1 (phosphatidylglycerol, n-C18:0) (periplasm), EC 3.1.1.32
   H+ + ocdca + 2-Acyl-sn-glycero-3-phosphoglycerol octadecanoyl => H2O + Phosphatidylglycerol dioctadecanoyl  (cytosol)

273. stearoyl-cardiolipin synthase
   2 Phosphatidylglycerol dioctadecanoyl => Glycerol + Stearoylcardiolipin (B. subtilis)  (cytosol)

274. Methyltransferase, EC 2.1.1.-
   S-Adenosyl-L-methionine + Tetrahydropteroyltri-L-glutamate => S-Adenosyl-homocysteine + H+ + 5-Methyltetrahydropteroyltri-L-glutamate  (cytosol)
   Genes: 337330_._9_._peg_._1066 or 337330_._9_._peg_._662

275. S-Adenosyl-L-methionine:unsaturated-phospholipid methyltransferase (methenylating), EC 2.1.1.16
   S-Adenosyl-L-methionine + Phospholipid olefinic fatty acid <=> S-Adenosyl-homocysteine + H+ + Phospholipid methylene fatty acid  (cytosol)
   Genes: 337330_._9_._peg_._2471

276. S-adenosylmethione:2-demthylmenaquinone methyltransferase (menaquinone 7)
   S-Adenosyl-homocysteine + H+ + Menaquinone 7 => S-Adenosyl-L-methionine + 2dmmq7  (cytosol)

277. 1,4-dihydroxy-2-naphthoate octaprenyltransferase
   NADH + CO2 + PPi + H+ + 2dmmq7 => NAD + 1-4-Dihydroxy-2-naphthoate + all-trans-Heptaprenyl diphosphate  (cytosol)

278. ADP:alpha-D-aldose-1-phosphate adenylyltransferase, EC 2.7.7.36
   ADP + Glucose-1-phosphate <=> Phosphate + ADPglucose  (cytosol)
   Genes: 337330_._9_._peg_._665

279. glycogen synthase (ADPGlc), EC 2.4.1.21
   ADPglucose + glycogen(n-1) <=> ADP + Glycogen  (cytosol)
   Genes: 337330_._9_._peg_._2645

280. 1,4-alpha-glucan-branching enzyme
   Phosphate + Glycogen <=> Glucose-1-phosphate + glycogen(n-1)  (cytosol)
   Genes: 337330_._9_._peg_._2646

281. biotin-carboxyl-carrier-protein:carbon-dioxide ligase (ADP-forming), EC 6.3.4.14
   ATP + H2CO3 + Holo-[carboxylase] <=> ADP + Phosphate + H+ + Carboxybiotin-carboxyl-carrier protein  (cytosol)
   Genes: (337330_._9_._peg_._232 or 337330_._9_._peg_._2924) and (337330_._9_._peg_._53 or 337330_._9_._peg_._905)

282. Acetyl-CoA:carbon-dioxide ligase (ADP-forming), EC 6.4.1.2
   Acetyl-CoA + Carboxybiotin-carboxyl-carrier protein => Malonyl-CoA + Holo-[carboxylase]  (cytosol)
   Genes: (337330_._9_._peg_._54 or 337330_._9_._peg_._906) and (337330_._9_._peg_._55 or 337330_._9_._peg_._907)